SRR9219826.asm1 (Gibbons-Lab/2021_microbiome_course_data): Inositol phosphate metabolism
Organism: an organism or community that the file does not name
3 reactions and 2 genes.
The model file names no subsystems; reactions are grouped by the subsystem or pathway that their identifiers have in BiGG, VMH, KEGG or MetaCyc, so a group may be only a fragment of its pathway.

- D-Glucose 6-phosphate => 1D-myo-Inositol 1-phosphate in the cytosol. Myo Inositol 1 phosphate synthase (EC 5.5.1.4), encoded by k141_45_91.
- D-Glucose 6-phosphate <=> 1D-myo-Inositol 3-phosphate in the cytosol. 1D-myo-inositol-3-phosphate lyase (isomerizing) (EC 5.5.1.4), encoded by k141_45_91.
- H2O + 1D-myo-Inositol 3-phosphate => Myo-Inositol + Phosphate in the cytosol. 1D-myo-Inositol 3-phosphate phosphohydrolase (EC 3.1.3.25), encoded by k141_39_277.